One subsystem of AAA278I18 (joshamilton/Hamilton_acI_2017), a genome-scale metabolic model of an organism or community that the file does not name: 3 reactions and 3 genes.
The model file names no subsystems; reactions are grouped by the subsystem or pathway that their identifiers have in BiGG, VMH, KEGG or MetaCyc, so a group may be only a fragment of its pathway.

- L-Glutamate ⇌ D-Glutamate in the cytosol. L-Glutamate racemase (EC 5.1.1.3), encoded by AAA278I18_CDS_1184.
- D-Glutamate + UDP-N-acetylmuramoyl-L-alanine → UDP-N-acetylmuramoyl-L-alanyl-D-glutamate in the cytosol. UDP-N-acetylmuramoyl-L-alanine:D-glutamate ligase(ADP-forming) (EC 6.3.2.9), encoded by AAA278I18_CDS_769.
- L-Alanine + UDP-MurNAc → UDP-N-acetylmuramoyl-L-alanine in the cytosol. UDP-N-acetylmuramate:L-alanine ligase (ADP-forming) (EC 6.3.2.8), encoded by AAA278I18_CDS_1744.

Genes: AAA278I18_CDS_1184, AAA278I18_CDS_1744, AAA278I18_CDS_769

Subsystem: D-Glutamine and D-glutamate metabolism